Path2Models BMID000000142821: Valine, leucine and isoleucine biosynthesis
Organism: Chlamydia trachomatis L2b/Ams2
7 reactions and 2 genes.
The model assigns no subsystems; reactions are grouped by the KEGG pathway of their KEGG reaction, so a group may be only a fragment of its pathway. Arrows are two-way because the pipeline did not curate directions.

reaction | equation | compartment | EC | gene rule | PMID
MNXR5342_i: L-Valine:pyruvate aminotransferase | 3-methyl-2-oxobutanoate + L-alanine zwitterion ⇌ L-valine zwitterion + pyruvate | intracellular | 2.6.1.66 | L2BAMS2_00821 | -
MNXR14818_i: L-Valine:NAD+ oxidoreductase(deaminating) | H(+) + NADH(2-) + NH4(+) + 3-methyl-2-oxobutanoate ⇌ L-valine zwitterion + H2O + NAD(+) | intracellular | 1.4.1.23, 1.4.1.9 | L2BAMS2_00821 | -
MNXR5732_i: L-leucine:NAD+ oxidoreductase (deaminating) | H(+) + NADH(2-) + NH4(+) + 4-methyl-2-oxopentanoate ⇌ L-leucine zwitterion + H2O + NAD(+) | intracellular | 1.4.1.9 | L2BAMS2_00821 or MetaCyc_GJU4_822_MONOMER | -
MNXR31792_i: L-Leucine:2-oxoglutarate aminotransferase | 4-methyl-2-oxopentanoate + L-glutamate ⇌ L-leucine zwitterion + 2-oxoglutarate | intracellular | 2.6.1.42, 2.6.1.6, 2.6.1.67 | L2BAMS2_00821 | -
MNXR32586_i: L-Valine:2-oxoglutarate aminotransferase | 3-methyl-2-oxobutanoate + L-glutamate ⇌ L-valine zwitterion + 2-oxoglutarate | intracellular | 2.6.1.42, 2.6.1.6 | L2BAMS2_00821 | -
MNXR31743_i: L-Isoleucine:2-oxoglutarate aminotransferase | 2-oxoglutarate + L-isoleucine zwitterion ⇌ (S)-3-methyl-2-oxovalerate + L-glutamate | intracellular | 2.6.1.42, 2.6.1.67 | L2BAMS2_00821 | -
MNXR14982_i: L-Isoleucine:NAD+ oxidoreductase(deaminating) | H2O + L-isoleucine zwitterion + NAD(+) ⇌ H(+) + NADH(2-) + NH4(+) + (S)-3-methyl-2-oxovalerate | intracellular | 1.4.1.9 | L2BAMS2_00821 | -